Organism: Bos taurus
Category: Metabolic

Summary:
A triglyceride (TG, triacylglycerol, TAG, or triacylglyceride) is an ester derived from glycerol and three fatty acids. Triglycerides are the main constituents of body fat in humans and other animals, as well as vegetable fat. They are also present in the blood to enable the bidirectional transference of adipose fat and blood glucose from the liver, and are a major component of human skin oils (Wikipedia). De novo biosynthesis of triglycerides is also known as the phosphatidic acid pathway, and it is mainly associated with the liver and adipose tissue. All membrane-localized enzymes are coloured dark green in the image. First, dihydroxyacetone phosphate (or glycerone phosphate) from glycolysis is used by the cytosolic enzyme glycerol-3-phosphate dehydrogenase [NAD(+)] to synthesize sn-glycerol 3-phosphate. Second, the mitochondrial outer membrane enzyme glycerol-3-phosphate acyltransferase esterifies an acyl-group to the sn-1 position of sn-glycerol 3-phosphate to form 1-acyl-sn-glycerol 3-phosphate (lysophosphatidic acid or LPA). The next three steps are localized to the endoplasmic reticulum membrane. The enzyme 1-acyl-sn-glycerol-3-phosphate acyltransferase converts LPA into phosphatidic acid (1,2-diacyl-sn-glycerol 3-phosphate) by esterifying an acyl-group to the sn-2 position of the glycerol backbone. Next, magnesium-dependent phosphatidate phosphatase catalyzes the conversion of phosphatidic acid into diacylglycerol. Last, the enzyme diacylglycerol O-acyltransferase synthesizes triacylglycerol from diacylglycerol and a fatty acyl-CoA.

Reactions:
1. NADH + Dihydroxyacetone phosphate + Hydrogen Ion => NAD + Glycerol 3-phosphate; catalyst: Glycerol-3-phosphate dehydrogenase [NAD(+)], cytoplasmic (GPD1)
2. Pentadecanoyl-CoA + Glycerol 3-phosphate => Coenzyme A + LPA(15:0/0:0); catalyst: Dihydroxyacetone phosphate acyltransferase (GNPAT)
3. Transport: LPA(15:0/0:0) [Mitochondrial Outer Membrane] => LPA(15:0/0:0) [Endoplasmic Reticulum Membrane]
4. Pentadecanoyl-CoA + LPA(15:0/0:0) => Coenzyme A + PA(15:0/15:0); catalyst: 1-acyl-sn-glycerol-3-phosphate acyltransferase alpha (AGPAT1)
5. Water + PA(15:0/15:0) => Phosphate + DG(15:0/15:0/0:0); catalyst: Lipin 1 (LPIN1)
6. Meadoyl-CoA + DG(15:0/15:0/0:0) => Coenzyme A + TG(15:0/15:0/20:3(5Z,8Z,11Z)); catalyst: Diacylglycerol O-acyltransferase 1 (DGAT1)

Linked pathways:
Glycolysis via Dihydroxyacetone phosphate

Proteins:
Glycerol-3-phosphate dehydrogenase [NAD(+)], cytoplasmic (GPD1, Q5EA88); Dihydroxyacetone phosphate acyltransferase (GNPAT, A4IF87); Lipin 1 (LPIN1, E1BPE8); Diacylglycerol O-acyltransferase 1 (DGAT1, Q8MK44); 1-acyl-sn-glycerol-3-phosphate acyltransferase alpha (AGPAT1, Q95JH2)

Metabolites:
Coenzyme A; DG(15:0/15:0/0:0); Dihydroxyacetone phosphate; Glycerol 3-phosphate; Hydrogen Ion; LPA(15:0/0:0); Meadoyl-CoA; NAD; NADH; PA(15:0/15:0); Pentadecanoyl-CoA; Phosphate; TG(15:0/15:0/20:3(5Z,8Z,11Z)); Water

Pathway: De Novo Triacylglycerol Biosynthesis TG(15:0/15:0/20:3(5Z,8Z,11Z)) (SMP0073506, PW074522)